One subsystem of SRR9205581.asm1 (Gibbons-Lab/2021_microbiome_course_data), a genome-scale metabolic model of an organism or community that the file does not name: 8 reactions and 10 genes.
The model file names no subsystems; reactions are grouped by the subsystem or pathway that their identifiers have in BiGG, VMH, KEGG or MetaCyc, so a group may be only a fragment of its pathway.

- Choline + NADP+ → Betaine aldehyde + H+ + NADPH in the cytosol. CHOLD3, encoded by k141_37_239.
- L-2,4-Diaminobutanoate + 2-Oxoglutarate + H+ → L-Aspartate 4-semialdehyde + L-Glutamate in the cytosol. DABAAT (EC 2.6.1.76), encoded by k141_8_178.
- Glycine + H+ + Lipoylprotein S2X → S Aminomethyldihydrolipoylprotein CH6NS2X + CO2 in the cytosol. Glycine-cleavage complex (EC 1.4.4.2), encoded by k141_8_147 or (k141_8_147 and k141_8_148) or (k141_39_35 and k141_8_147 and k141_8_148).
- 2-Oxobutanoate + CoA + NAD+ → CO2 + NADH + Propanoyl-CoA in the cytosol. 2-Oxobutanoate dehydrogenase, cytosolic, encoded by (k141_39_33 and k141_4_96) or (k141_39_33 and k141_39_35 and k141_4_96).
- L-Serine → 2-aminoprop-2-enoate + H2O + H+ in the cytosol. SERDA, encoded by k141_33_17.
- 2-aminoprop-2-enoate + H2O + H+ → Ammonium + Pyruvate in the cytosol. APDH, no gene assigned.
- L-Serine ⇌ D-Serine in the cytosol. Serine racemase (EC 5.1.1.10, 5.1.1.18), encoded by k141_37_299.
- L-Serine → H+ + Ammonia + Pyruvate in the cytosol. L-serine ammonia-lyase (EC 4.3.1.15, 4.3.1.17, 4.3.1.19), encoded by k141_22_2.

Subsystem: Glycine, serine and threonine metabolism